One subsystem of bxh1_transposed_filled_constrained (YahyaFarooqi/AntiGEM), a genome-scale metabolic model of Bacillus subtilis subsp. subtilis str. 168: 5 reactions and 10 genes.
The model file names no subsystems; reactions are grouped by the subsystem or pathway that their identifiers have in BiGG, VMH, KEGG or MetaCyc, so a group may be only a fragment of its pathway.

1. 2-Oxogluterate dehydrogenase, EC 1.2.1.52, 2.3.1.61, 1.8.1.4, 1.2.4.2
   2-Oxoglutarate + Coenzyme A + Nicotinamide adenine dinucleotide → CO2 + Nicotinamide adenine dinucleotide - reduced + Succinyl-CoA  (cytosol)
   Genes: odhA and odhB and pdhD

2. Succinyl-CoA synthetase (ADP-forming), EC 6.2.1.5
   ATP + Coenzyme A + Succinate ⇌ ADP + Phosphate + Succinyl-CoA  (cytosol)
   Genes: sucC and sucD

3. Succinate dehydrogenase, EC 1.3.5.1
   Flavin adenine dinucleotide oxidized + Succinate ⇌ Flavin adenine dinucleotide reduced + Fumarate  (cytosol)
   Genes: sdhC and sdhA and sdhB

4. Fumarase, EC 4.2.1.2
   Fumarate + H2O ⇌ L-Malate  (cytosol)
   Genes: fumC

5. Malate dehydrogenase, EC 1.1.1.37, 1.1.1.299
   L-Malate + Nicotinamide adenine dinucleotide ⇌ H+ + Nicotinamide adenine dinucleotide - reduced + Oxaloacetate  (cytosol)
   Genes: mdh

Subsystem: Citric Acid Cycle